1496.3067.PATRIC.KEGGprot.bhi (csbl/cdifficile_diet_interactions): Riboflavin metabolism
Organism: an organism or community that the file does not name
10 reactions and 14 genes.
The model file names no subsystems; reactions are grouped by the subsystem or pathway that their identifiers have in BiGG, VMH, KEGG or MetaCyc, so a group may be only a fragment of its pathway.
Identifiers like bha:BH0497 are KEGG genes, often of other species, which seem to stand in for this genome's matching genes.

- 5-Amino-6--5-phosphoribitylaminouracil + H2O -> Phosphate + 4--1-D-Ribitylamino-5-aminouracil in the cytosol. 5-amino-6-(5-phosphoribitylamino)uracil phosphatase (EC 3.1.3.-, 3.1.3.104), encoded by bha:BH0497 or ebm:SG0102_09960 or bso:BSNT_06749 or erm:EYR00_04730 or fpd:CTM68_09610 or sje:AAV35_001515.
- 4--1-D-Ribitylamino-5-aminouracil + 3-4-dihydroxy-2-butanone4-phosphate -> 2 H2O + Phosphate + H+ + 6-7-Dimethyl-8--1-D-ribityllumazine in the cytosol. 5-amino-6-(D-ribitylamino)uracil butanedionetransferase (EC 2.5.1.78), encoded by cdf:CD630_16970.
- 2 6-7-Dimethyl-8--1-D-ribityllumazine + H+ -> Riboflavin + 4--1-D-Ribitylamino-5-aminouracil in the cytosol. 6,7-Dimethyl-8-(1-D-ribityl)lumazine:6,7-dimethyl-8-(1-D-ribityl) (EC 2.5.1.9), encoded by cdf:CD630_16990.
- ATP + Riboflavin <-> ADP + FMN in the cytosol. ATP:riboflavin 5'-phosphotransferase (EC 2.7.1.26), encoded by cdf:CD630_13150 or fsa:C5Q98_01020 or sbr:SY1_23010.
- H2O + FMN -> Riboflavin + Phosphate + H+ in the cytosol. Fmn Hydrolase (EC 3.1.3.-, 3.1.3.102, 3.1.3.2), encoded by ebm:SG0102_09960 or erm:EYR00_04730.
- ATP + FMN -> PPi + FAD in the cytosol. ATP:FMN adenylyltransferase (EC 2.7.7.2), encoded by cdf:CD630_13150 or fsa:C5Q98_01020 or sbr:SY1_23010.
- D-Ribulose5-phosphate -> 3-4-dihydroxy-2-butanone4-phosphate + Formate + H+ in the cytosol. 3,4-Dihydroxy-2-butanone 4-phosphate synthase (EC 4.1.99.12), encoded by cdf:CD630_16980.
- 3 H2O + GTP -> 2,5-Diamino-6-(5'-phosphoribosylamino)-4-pyrimidineone + PPi + Formate + 3 H+ in the cytosol. GTP 7,8-8,9-dihydrolase (diphosphate-forming) (EC 3.5.4.25), encoded by cdf:CD630_16980 or arn:CGK93_10245.
- H2O + H+ + 2,5-Diamino-6-(5'-phosphoribosylamino)-4-pyrimidineone -> 5-Amino-6--5-phosphoribosylaminouracil + NH3 in the cytosol. 2,5-Diamino-6-hydroxy-4-(5-phosphoribosylamino)-pyrimidine 2-aminohydrolase (EC 3.5.4.26), encoded by cdc:CD196_1623.
- NADP + 5-Amino-6--5-phosphoribitylaminouracil <-> NADPH + H+ + 5-Amino-6--5-phosphoribosylaminouracil in the cytosol. 5-Amino-6-(5-Phosphoribitylamino)Uracil:Nadp+ 1'-Oxidoreductase (EC 1.1.1.193), encoded by cdc:CD196_1623.

Genes: bha:BH0497, ebm:SG0102_09960, bso:BSNT_06749, erm:EYR00_04730, fpd:CTM68_09610, sje:AAV35_001515, cdf:CD630_16980, arn:CGK93_10245, cdf:CD630_13150, fsa:C5Q98_01020, sbr:SY1_23010, cdc:CD196_1623, cdf:CD630_16990, cdf:CD630_16970